One subsystem of bg11-EX_photon_e:478.046-control_6h_30Context_Model (extrevaro/e-merlin), a genome-scale metabolic model of an organism or community that the file does not name: 3 reactions and 3 genes.
The model file names no subsystems; reactions are grouped by the subsystem or pathway that their identifiers have in BiGG, VMH, KEGG or MetaCyc, so a group may be only a fragment of its pathway.

1. Malic enzyme (NADP), EC 1.1.1.40
   NADP+ + L-Malate → NADPH + CO2 + Pyruvate  (cytosol)
   Genes: SGL_RS02305

2. Inorganic diphosphatase, EC 3.6.1.1
   H2O + Diphosphate → H+ + 2 Phosphate  (cytosol)
   Genes: SGL_RS11485

3. Phosphoenolpyruvate carboxylase, EC 4.1.1.31
   H2O + CO2 + Phosphoenolpyruvate → H+ + Phosphate + Oxaloacetate  (cytosol)
   Genes: SGL_RS11290

Subsystem: Anaplerotic Reactions